NAD/NADP-NADH/NADPH cytosolic interconversion (yeast) in an organism or community that the file does not name
Subsystem of filtered-Reactions.tbl (DriesClose/Validation-PaRMMoSaHN), a genome-scale metabolic model of an organism or community that the file does not name. It holds 17 reactions and 3 genes.

reaction | equation | compartment | EC | gene rule | PMID
rxn00077_c0: ATP:NAD+ 2'-phosphotransferase | ATP + NAD => H+ + ADP + NADP | cytosol | 2.7.1.23 | KDHFCO_02020 | -
rxn00078_c0: ATP:NADH 2'-phosphotransferase | ATP + NADH => H+ + ADP + NADPH | cytosol | 2.7.1.86, 2.7.1.96 | KDHFCO_02020 | -
rxn00198_c0: Isocitrate:NADP+ oxidoreductase (decarboxylating) | NADP + Isocitrate => CO2 + 2-Oxoglutarate + NADPH | cytosol | 1.1.1.42 | KDHFCO_03385 | -
rxn00604_c0: D-glucose-6-phosphate:NADP+ 1-oxidoreductase | NADP + D-glucose-6-phosphate <=> H+ + NADPH + 6-phospho-D-glucono-1-5-lactone | cytosol | 1.1.1.49 | KDHFCO_13005 | -
rxn01975_c0: beta-D-Glucose-6-phosphate:NADP+ 1-oxoreductase | NADP + beta-D-Glucose 6-phosphate <=> H+ + NADPH + 6-phospho-D-glucono-1-5-lactone | cytosol | 1.1.1.49 | KDHFCO_13005 | -
rxn15072_c0: D-glucose-6-phosphate:NADP+ 1-oxidoreductase | NADP + 6-O-phosphonato-alpha-D-glucopyranose <=> H+ + NADPH + 6-phospho-D-glucono-1-5-lactone | cytosol | 1.1.1.49 | KDHFCO_13005 | -
rxn01387_c0: Isocitrate:NADP+ oxidoreductase (decarboxylating) | NADP + Isocitrate <=> H+ + NADPH + Oxalosuccinate | cytosol | 1.1.1.42 | KDHFCO_03385 | -
rxn00199_c0: oxalosuccinate carboxy-lyase (2-oxoglutarate-forming) | H+ + Oxalosuccinate => CO2 + 2-Oxoglutarate | cytosol | 1.1.1.42 | KDHFCO_03385 | -
rxn15278_c0: Isocitrate:NADP+ oxidoreductase | NADP + D-threo-Isocitric acid <=> H+ + NADPH + Oxalosuccinate | cytosol | 1.1.1.42 | KDHFCO_03385 | -
rxn15279_c0: Isocitrate:NADP+ oxidoreductase | NADP + D-erythro-Isocitric acid <=> H+ + NADPH + Oxalosuccinate | cytosol | 1.1.1.42 | KDHFCO_03385 | -
rxn10056_c0: NAD kinase (GTP) | NAD + GTP => H+ + NADP + GDP | cytosol | 2.7.1.23 | KDHFCO_02020 | -
rxn10057_c0: NAD kinase (dATP) | NAD + dATP => H+ + NADP + dADP | cytosol | 2.7.1.23 | KDHFCO_02020 | -
rxn10058_c0: NAD kinase (dGTP) | NAD + dGTP => H+ + NADP + dGDP | cytosol | 2.7.1.23 | KDHFCO_02020 | -
rxn10059_c0: NAD kinase (dCTP) | NAD + dCTP => H+ + NADP + dCDP | cytosol | 2.7.1.23 | KDHFCO_02020 | -
rxn10060_c0: NAD kinase (dTTP) | NAD + TTP => H+ + NADP + dTDP | cytosol | 2.7.1.23 | KDHFCO_02020 | -
rxn15022_c0: Isocitrate:NADP+ oxidoreductase (decarboxylating) | NADP + D-threo-Isocitric acid => CO2 + 2-Oxoglutarate + NADPH | cytosol | 1.1.1.42 | KDHFCO_03385 | -
rxn15023_c0: Isocitrate:NADP+ oxidoreductase (decarboxylating) | NADP + D-erythro-Isocitric acid => CO2 + 2-Oxoglutarate + NADPH | cytosol | 1.1.1.42 | KDHFCO_03385 | -

Genes: KDHFCO_02020, KDHFCO_03385, KDHFCO_13005